One subsystem of Lactobacillus salivarius strain AH43324 (Tjmoutinho/Lactobacillus), a genome-scale metabolic model of Ligilactobacillus salivarius: 10 reactions and 6 genes.
The model file names no subsystems; reactions are grouped by the subsystem or pathway that their identifiers have in BiGG, VMH, KEGG or MetaCyc, so a group may be only a fragment of its pathway.

1. 5,10-methylenetetrahydrofolate:NADP+ oxidoreductase, EC 1.5.1.5
   NADP + 5-10-Methylenetetrahydrofolate ⇌ NADPH + 5-10-Methenyltetrahydrofolate  (cytosol)
   Genes: 1624__SBML_DOTFSBML_DOT__peg_._396 and 1624__SBML_DOTFSBML_DOT__peg_._396

2. 5,10-Methenyltetrahydrofolate 5-hydrolase(decyclizing), EC 3.5.4.9
   H2O + 5-10-Methenyltetrahydrofolate ⇌ H+ + 10-Formyltetrahydrofolate  (cytosol)
   Genes: 1624__SBML_DOTFSBML_DOT__peg_._756 or (1624__SBML_DOTFSBML_DOT__peg_._396 and 1624__SBML_DOTFSBML_DOT__peg_._396)

3. Formate:tetrahydrofolate ligase (ADP-forming), EC 6.3.4.3
   ATP + Formate + Tetrahydrofolate ⇌ ADP + Phosphate + 10-Formyltetrahydrofolate  (cytosol)
   Genes: 1624__SBML_DOTFSBML_DOT__peg_._756

4. rxn03005, EC 2.1.2.2
   2 H+ + Tetrahydrofolate + N-Formyl-GAR ⇌ H2O + 5-10-Methenyltetrahydrofolate + GAR  (cytosol)
   Genes: 1624__SBML_DOTFSBML_DOT__peg_._578

5. S-Aminomethyldihydrolipoylprotein:(6S)-tetrahydrofolate aminomethyltransferase (ammonia-forming), EC 2.1.2.10
   H2O + 5-10-Methenyltetrahydrofolate ⇌ H+ + 5-Formyltetrahydrofolate  (cytosol)
   Genes: 1624__SBML_DOTFSBML_DOT__peg_._578

6. 5-Formyltetrahydrofolate:L-glutamate N-formiminotransferase, EC 2.1.2.5
   L-Glutamate + 5-Formyltetrahydrofolate ⇌ H+ + Tetrahydrofolate + N-Formyl-L-glutamate  (cytosol)
   Genes: 1624__SBML_DOTFSBML_DOT__peg_._522

7. 5,6,7,8-Tetrahydrofolate:NADP+ oxidoreductase, EC 1.5.1.3
   NADP + Tetrahydrofolate ⇌ NADPH + H+ + Dihydrofolate  (cytosol)
   Genes: 1624__SBML_DOTFSBML_DOT__peg_._618

8. Dihydrofolate:NADP+ oxidoreductase, EC 1.5.1.3
   NADP + Dihydrofolate ⇌ NADPH + H+ + Folate  (cytosol)
   Genes: 1624__SBML_DOTFSBML_DOT__peg_._618

9. 5-Formyltetrahydrofolate cyclo-ligase (ADP-forming), EC 6.3.3.2
   ATP + 5-Formyltetrahydrofolate → ADP + Phosphate + 5-10-Methenyltetrahydrofolate  (cytosol)
   Genes: 1624__SBML_DOTFSBML_DOT__peg_._411

10. 5-methyltetrahydrofolate:NAD+ oxidoreductase, EC 1.5.1.20
   NADH + H+ + 5-10-Methylenetetrahydrofolate → NAD + 5-Methyltetrahydrofolate  (cytosol)

Genes: 1624__SBML_DOTFSBML_DOT__peg_._396, 1624__SBML_DOTFSBML_DOT__peg_._522, 1624__SBML_DOTFSBML_DOT__peg_._756, 1624__SBML_DOTFSBML_DOT__peg_._411, 1624__SBML_DOTFSBML_DOT__peg_._578, 1624__SBML_DOTFSBML_DOT__peg_._618

Subsystem: One carbon pool by folate